Opt224308_1_SEED_model (taylor-oconnell/gapfilling_metabolic_networks): Glyoxylate and dicarboxylate metabolism
Organism: Bacillus subtilis subsp. subtilis str. 168
13 reactions and 18 genes.
The model file names no subsystems; reactions are grouped by the subsystem or pathway that their identifiers have in BiGG, VMH, KEGG or MetaCyc, so a group may be only a fragment of its pathway.

1. glycolaldehyde:NAD+ oxidoreductase, EC 1.2.1.21
   H2O + NAD + Glycolaldehyde <=> 2 H+ + NADH + Glycolate  (cytosol)
   Genes: 0000000.0.peg.0

2. (S)-2-Hydroxy-acid:oxygen 2-oxidoreductase, EC 1.1.3.15
   O2 + Glycolate => Glyoxalate + H2O2  (cytosol)
   Genes: 0000000.0.peg.2871 and 0000000.0.peg.2872

3. 4-Hydroxy-2-oxoglutarate glyoxylate-lyase, EC 4.1.1.3
   4-Hydroxy-2-oxoglutarate <=> Pyruvate + Glyoxalate  (cytosol)
   Genes: 0000000.0.peg.2215

4. Glycolate:NADP+ oxidoreductase, EC 1.1.1.79
   NADP + Glycolate <=> H+ + Glyoxalate + NADPH  (cytosol)
   Genes: 0000000.0.peg.1860 or 0000000.0.peg.3474

5. Glycolate:NAD+ oxidoreductase, EC 1.1.1.29
   NAD + Glycolate <=> H+ + Glyoxalate + NADH  (cytosol)
   Genes: 0000000.0.peg.1860 or 0000000.0.peg.3474

6. (R)-Glycerate:NAD+ oxidoreductase, EC 1.1.1.60
   NAD + Glycerate <=> Tartronate semialdehyde + H+ + NADH  (cytosol)
   Genes: 0000000.0.peg.1398

7. (R)-Glycerate:NADP+ oxidoreductase, EC 1.1.1.60
   NADP + Glycerate <=> Tartronate semialdehyde + H+ + NADPH  (cytosol)
   Genes: 0000000.0.peg.1398

8. 10-Formyltetrahydrofolate amidohydrolase, EC 3.5.1.10
   10-Formyltetrahydrofolate + H2O => H+ + Tetrahydrofolate + Formate  (cytosol)
   Genes: 0000000.0.peg.1313

9. Formate:NAD+ oxidoreductase, EC 1.2.1.2
   NAD + Formate => CO2 + NADH  (cytosol)
   Genes: 0000000.0.peg.1217 or 0000000.0.peg.1861 or 0000000.0.peg.2725 or 0000000.0.peg.3678 or 0000000.0.peg.4099

10. L-Glutamate:ferredoxin oxidoreductase (transaminating), EC 1.4.7.1
   2 Oxidizedferredoxin + 2 L-Glutamate <=> 2 H+ + 2 Reducedferredoxin + 2-Oxoglutarate + L-Glutamine  (cytosol)
   Genes: 0000000.0.peg.660

11. meso-Tartaric acid:NAD+ oxidoreductase, EC 1.1.1.93
   meso-Tartrate + NAD <=> H+ + Oxaloglycolate + NADH  (cytosol)
   Genes: 0000000.0.peg.401

12. tartrate dehydrogenase, EC 1.1.1.93
   Tartrate + NAD <=> H+ + Oxaloglycolate + NADH  (cytosol)
   Genes: 0000000.0.peg.401

13. hydrogen-peroxide:hydrogen-peroxide oxidoreductase, EC 1.11.1.6
   2 H2O2 => 2 H2O + O2  (cytosol)
   Genes: 0000000.0.peg.3868 or 0000000.0.peg.3910 or 0000000.0.peg.881